Pathway: 2-Oxocarboxylic acid metabolism - Geminocystis sp. NIES-3709
KEGG pathway gen01210
Organism: Geminocystis sp. NIES-3709 (Prokaryotes > Bacteria > Cyanobacteriota > Geminocystis)
Derived from the reference map by orthology, which does not show that the pathway is active here.
Class: Pathway map

2-Oxocarboxylic acids, also called 2-oxo acids and alpha-keto acids, are the most elementary set of metabolites that includes pyruvate (2-oxopropanoate), 2-oxobutanoate, oxaloacetate (2-oxosuccinate) and 2-oxoglutarate. This diagram illustrates the architecture of chain extension and modification reaction modules for 2-oxocarboxylic acids. The chain extension module RM001 is a tricarboxylic pathway where acetyl-CoA derived carbon is used to extend the chain length by one. The chain modification modules RM002 (including RM032) and RM033, together with a reductive amination step (RC00006 or RC00036), generate basic and branched-chain amino acids, respectively. The modification module RM030 is used in the biosynthesis of glucosinolates, a class of plant secondary metabolites, for conversion to oxime followed by addition of thio-glucose moiety. Furthermore, the chain extension from 2-oxoadipate to 2-oxosuberate is followed by coenzyme B biosynthesis in methonogenic archaea.

Valine/isoleucine biosynthesis, pyruvate => valine / 2-oxobutanoate => isoleucine (module M00019, complete in this genome):
Step 1: Pyruvate => (S)-2-Acetolactate. (S)-2-Acetolactate + CO2 <=> 2 Pyruvate (R00226, EC 2.2.1.6). Catalysed by acetolactate synthase I/II/III large subunit: GM3709_615, GM3709_799; acetolactate synthase I/III small subunit: GM3709_622.
Step 2: (S)-2-Acetolactate <=> 3-Hydroxy-3-methyl-2-oxobutanoic acid (R05071, EC 1.1.1.86). Catalysed by ketol-acid reductoisomerase: GM3709_3027.
Step 3: 3-Hydroxy-3-methyl-2-oxobutanoic acid => (R)-2,3-Dihydroxy-3-methylbutanoate. (R)-2,3-Dihydroxy-3-methylbutanoate + NADP+ <=> 3-Hydroxy-3-methyl-2-oxobutanoic acid + NADPH + H+ (R04440, EC 1.1.1.86). Catalysed by ketol-acid reductoisomerase: GM3709_3027.
* Alternative to steps 2-3: (S)-2-Acetolactate => (R)-2,3-Dihydroxy-3-methylbutanoate. (R)-2,3-Dihydroxy-3-methylbutanoate + NADP+ <=> (S)-2-Acetolactate + NADPH + H+ (R04439, EC 1.1.1.86). Catalysed by ketol-acid reductoisomerase: GM3709_3027.
Step 4: (R)-2,3-Dihydroxy-3-methylbutanoate => 3-Methyl-2-oxobutanoic acid. (R)-2,3-Dihydroxy-3-methylbutanoate <=> 3-Methyl-2-oxobutanoic acid + H2O (R04441, EC 4.2.1.9). Catalysed by dihydroxy-acid dehydratase: GM3709_3197.
Step 5: 3-Methyl-2-oxobutanoic acid <=> L-Valine. L-Valine + 2-Oxoglutarate <=> 3-Methyl-2-oxobutanoic acid + L-Glutamate (R01214, EC 2.6.1.42). Catalysed by branched-chain amino acid aminotransferase: GM3709_1769.
Step 6: New starting compound: 2-Oxobutanoate => (S)-2-Aceto-2-hydroxybutanoate. Pyruvate + 2-Oxobutanoate <=> (S)-2-Aceto-2-hydroxybutanoate + CO2 (R08648, EC 2.2.1.6). Catalysed by acetolactate synthase I/II/III large subunit: GM3709_615, GM3709_799; acetolactate synthase I/III small subunit: GM3709_622.
Step 7: (S)-2-Aceto-2-hydroxybutanoate <=> (R)-3-Hydroxy-3-methyl-2-oxopentanoate (R05069, EC 1.1.1.86). Catalysed by ketol-acid reductoisomerase: GM3709_3027.
Step 8: (R)-3-Hydroxy-3-methyl-2-oxopentanoate => (R)-2,3-Dihydroxy-3-methylpentanoate. (R)-2,3-Dihydroxy-3-methylpentanoate + NADP+ <=> (R)-3-Hydroxy-3-methyl-2-oxopentanoate + NADPH + H+ (R05068, EC 1.1.1.86). Catalysed by ketol-acid reductoisomerase: GM3709_3027.
Step 9: (R)-2,3-Dihydroxy-3-methylpentanoate => (S)-3-Methyl-2-oxopentanoic acid. (R)-2,3-Dihydroxy-3-methylpentanoate <=> (S)-3-Methyl-2-oxopentanoic acid + H2O (R05070, EC 4.2.1.9). Catalysed by dihydroxy-acid dehydratase: GM3709_3197.
Step 10: (S)-3-Methyl-2-oxopentanoic acid <=> L-Isoleucine. L-Isoleucine + 2-Oxoglutarate <=> (S)-3-Methyl-2-oxopentanoic acid + L-Glutamate (R02199, EC 2.6.1.42). Catalysed by branched-chain amino acid aminotransferase: GM3709_1769.

Citrate cycle, first carbon oxidation, oxaloacetate => 2-oxoglutarate (module M00010, complete in this genome):
Step 1: Oxaloacetate + Acetyl-CoA => Citrate. Citrate + CoA <=> Acetyl-CoA + H2O + Oxaloacetate (R00351, EC 2.3.3.1, 2.3.3.5). Catalysed by citrate synthase: GM3709_2410.
Step 2: Citrate => Isocitrate. Citrate <=> cis-Aconitate + H2O (R01325, EC 4.2.1.3). Catalysed by aconitate hydratase 2 / 2-methylisocitrate dehydratase: GM3709_3381. Then: Isocitrate <=> cis-Aconitate + H2O (R01900, EC 4.2.1.3). Catalysed by aconitate hydratase 2 / 2-methylisocitrate dehydratase: GM3709_3381. Alternatively: Citrate <=> Isocitrate (R01324, EC 4.2.1.3). Catalysed by aconitate hydratase 2 / 2-methylisocitrate dehydratase: GM3709_3381.
Step 3: Isocitrate => 2-Oxoglutarate. Isocitrate + NADP+ <=> Oxalosuccinate + NADPH + H+ (R01899, EC 1.1.1.42). Catalysed by isocitrate dehydrogenase: GM3709_2783. Then: Oxalosuccinate <=> 2-Oxoglutarate + CO2 (R00268, EC 1.1.1.42). Catalysed by isocitrate dehydrogenase: GM3709_2783. Alternatively: Isocitrate + NADP+ <=> 2-Oxoglutarate + CO2 + NADPH + H+ (R00267, EC 1.1.1.42). Catalysed by isocitrate dehydrogenase: GM3709_2783.

Ornithine biosynthesis, glutamate => ornithine (module M00028, complete in this genome):
Step 1: L-Glutamate => N-Acetyl-L-glutamate. Acetyl-CoA + L-Glutamate <=> CoA + N-Acetyl-L-glutamate (R00259, EC 2.3.1.1). Catalysed by glutamate N-acetyltransferase / amino-acid N-acetyltransferase: GM3709_3347.
Step 2: N-Acetyl-L-glutamate => N-Acetyl-L-glutamate 5-phosphate. ATP + N-Acetyl-L-glutamate <=> ADP + N-Acetyl-L-glutamate 5-phosphate (R02649, EC 2.7.2.8). Catalysed by acetylglutamate kinase: GM3709_1890.
Step 3: N-Acetyl-L-glutamate 5-phosphate => N-Acetyl-L-glutamate 5-semialdehyde. N-Acetyl-L-glutamate 5-semialdehyde + Orthophosphate + NADP+ <=> N-Acetyl-L-glutamate 5-phosphate + NADPH + H+ (R03443, EC 1.2.1.38). Catalysed by N-acetyl-gamma-glutamyl-phosphate reductase: GM3709_1824.
Step 4: N-Acetyl-L-glutamate 5-semialdehyde => N-Acetylornithine. N-Acetylornithine + 2-Oxoglutarate <=> N-Acetyl-L-glutamate 5-semialdehyde + L-Glutamate (R02283, EC 2.6.1.11). Catalysed by acetylornithine/N-succinyldiaminopimelate aminotransferase: GM3709_2833.
Step 5: N-Acetylornithine => L-Ornithine. N-Acetylornithine + L-Glutamate <=> L-Ornithine + N-Acetyl-L-glutamate (R02282, EC 2.3.1.35). Catalysed by glutamate N-acetyltransferase / amino-acid N-acetyltransferase: GM3709_3347.

Leucine biosynthesis, 2-oxoisovalerate => 2-oxoisocaproate (module M00432, complete in this genome):
Step 1: 3-Methyl-2-oxobutanoic acid + Acetyl-CoA => alpha-Isopropylmalate. alpha-Isopropylmalate + CoA <=> Acetyl-CoA + 3-Methyl-2-oxobutanoic acid + H2O (R01213, EC 2.3.3.13). Catalysed by 2-isopropylmalate synthase: GM3709_14, GM3709_1837.
Step 2: alpha-Isopropylmalate => (2R,3S)-3-Isopropylmalate. alpha-Isopropylmalate <=> 2-Isopropylmaleate + H2O (R03968, EC 4.2.1.33). Catalysed by 3-isopropylmalate/(R)-2-methylmalate dehydratase large subunit: GM3709_3119; 3-isopropylmalate/(R)-2-methylmalate dehydratase small subunit: GM3709_304. Then: (2R,3S)-3-Isopropylmalate <=> 2-Isopropylmaleate + H2O (R04001, EC 4.2.1.33). Catalysed by 3-isopropylmalate/(R)-2-methylmalate dehydratase large subunit: GM3709_3119; 3-isopropylmalate/(R)-2-methylmalate dehydratase small subunit: GM3709_304.
Step 3: (2R,3S)-3-Isopropylmalate => 4-Methyl-2-oxopentanoate. (2R,3S)-3-Isopropylmalate + NAD+ <=> (2S)-2-Isopropyl-3-oxosuccinate + NADH + H+ (R04426, EC 1.1.1.85). Catalysed by 3-isopropylmalate dehydrogenase: GM3709_162. Then: 4-Methyl-2-oxopentanoate + CO2 <=> (2S)-2-Isopropyl-3-oxosuccinate (R01652). Non-enzymatic.

Isoleucine biosynthesis, pyruvate => 2-oxobutanoate (module M00535, partly present):
Step 1: Pyruvate => (R)-2-Methylmalate. Reaction R07399. No gene is listed for this step.
Step 2: (R)-2-Methylmalate => 2-Methylmaleate. (R)-2-Methylmalate <=> 2-Methylmaleate + H2O (R03896, EC 4.2.1.35). Catalysed by 3-isopropylmalate/(R)-2-methylmalate dehydratase large subunit: GM3709_3119; 3-isopropylmalate/(R)-2-methylmalate dehydratase small subunit: GM3709_304.
Step 3: 2-Methylmaleate => D-erythro-3-Methylmalate. 2-Methylmaleate + H2O <=> D-erythro-3-Methylmalate (R03898, EC 4.2.1.35). Catalysed by 3-isopropylmalate/(R)-2-methylmalate dehydratase large subunit: GM3709_3119; 3-isopropylmalate/(R)-2-methylmalate dehydratase small subunit: GM3709_304.
Step 4: D-erythro-3-Methylmalate => 2-Oxobutanoate. 2-Oxobutanoate + CO2 + NADH + H+ <=> D-erythro-3-Methylmalate + NAD+ (R00994, EC 1.1.1.85). Catalysed by 3-isopropylmalate dehydrogenase: GM3709_162.

Further reactions:
* L-Aspartate => 4-Phospho-L-aspartate. ATP + L-Aspartate <=> ADP + 4-Phospho-L-aspartate (R00480, EC 2.7.2.4). Catalysed by aspartate kinase: GM3709_2623.
* 4-Phospho-L-aspartate => L-Aspartate 4-semialdehyde. L-Aspartate 4-semialdehyde + Orthophosphate + NADP+ <=> 4-Phospho-L-aspartate + NADPH + H+ (R02291, EC 1.2.1.11). Catalysed by aspartate-semialdehyde dehydrogenase: GM3709_491.
* Links 2-Oxoglutarate + L-Phenylalanine and L-Glutamate + Phenylpyruvate. L-Phenylalanine + 2-Oxoglutarate <=> Phenylpyruvate + L-Glutamate (R00694, EC 2.6.1.1). Catalysed by aspartate aminotransferase: GM3709_569.
* Links 2-Oxoglutarate + L-Tyrosine and L-Glutamate + 3-(4-Hydroxyphenyl)pyruvate. L-Tyrosine + 2-Oxoglutarate <=> 3-(4-Hydroxyphenyl)pyruvate + L-Glutamate (R00734, EC 2.6.1.1). Catalysed by aspartate aminotransferase: GM3709_569.
* 2-Oxoglutarate => Succinyl-CoA. 2-Oxoglutarate + CoA + NAD+ <=> Succinyl-CoA + CO2 + NADH + H+ (R08549, EC 1.2.1.105). Catalysed by dihydrolipoyl dehydrogenase: GM3709_2122.
* 2-Oxoadipate => Glutaryl-CoA. 2-Oxoadipate + CoA + NAD+ <=> Glutaryl-CoA + CO2 + NADH + H+ (R01933, EC 1.2.1.-). Catalysed by dihydrolipoyl dehydrogenase: GM3709_2122.
* Pyruvate => Acetyl-CoA. Pyruvate + CoA + NAD+ <=> Acetyl-CoA + CO2 + NADH + H+ (R00209, EC 1.2.1.104). Catalysed by pyruvate dehydrogenase E1 component subunit alpha: GM3709_1602; pyruvate dehydrogenase E1 component subunit beta: GM3709_1104; dihydrolipoyl dehydrogenase: GM3709_2122; pyruvate dehydrogenase E2 component (dihydrolipoyllysine-residue acetyltransferase): GM3709_1338.
* 3-Methyl-2-oxobutanoic acid => 2-Methylpropanoyl-CoA. 3-Methyl-2-oxobutanoic acid + CoA + NAD+ <=> 2-Methylpropanoyl-CoA + CO2 + NADH + H+ (R01210, EC 1.2.1.25). Catalysed by dihydrolipoyl dehydrogenase: GM3709_2122.
* 2-Oxobutanoate <=> (S)-2-Aminobutanoate. (S)-2-Aminobutanoate + 2-Oxoglutarate <=> 2-Oxobutanoate + L-Glutamate (R10991, EC 2.6.1.42). Catalysed by branched-chain amino acid aminotransferase: GM3709_1769.
* (S)-3-Methyl-2-oxopentanoic acid => (S)-2-Methylbutanoyl-CoA. (S)-3-Methyl-2-oxopentanoic acid + CoA + NAD+ <=> (S)-2-Methylbutanoyl-CoA + CO2 + NADH + H+ (R03171, EC 1.2.1.25). Catalysed by dihydrolipoyl dehydrogenase: GM3709_2122.
* Oxaloacetate <=> L-Aspartate. L-Aspartate + 2-Oxoglutarate <=> Oxaloacetate + L-Glutamate (R00355, EC 2.6.1.1). Catalysed by aspartate aminotransferase: GM3709_569.
* alpha-Isopropylmalate => (2R,3S)-3-Isopropylmalate. (2R,3S)-3-Isopropylmalate <=> alpha-Isopropylmalate (R10170, EC 4.2.1.33). Catalysed by 3-isopropylmalate/(R)-2-methylmalate dehydratase large subunit: GM3709_3119; 3-isopropylmalate/(R)-2-methylmalate dehydratase small subunit: GM3709_304.
* (2R,3S)-3-Isopropylmalate => 4-Methyl-2-oxopentanoate. (2R,3S)-3-Isopropylmalate + NAD+ <=> 4-Methyl-2-oxopentanoate + CO2 + NADH + H+ (R10052, EC 1.1.1.85). Catalysed by 3-isopropylmalate dehydrogenase: GM3709_162.
* 4-Methyl-2-oxopentanoate <=> L-Leucine. L-Leucine + 2-Oxoglutarate <=> 4-Methyl-2-oxopentanoate + L-Glutamate (R01090, EC 2.6.1.42). Catalysed by branched-chain amino acid aminotransferase: GM3709_1769.
* 4-Methyl-2-oxopentanoate => 3-Methylbutanoyl-CoA. 4-Methyl-2-oxopentanoate + CoA + NAD+ <=> 3-Methylbutanoyl-CoA + CO2 + NADH + H+ (R01651, EC 1.2.1.25). Catalysed by dihydrolipoyl dehydrogenase: GM3709_2122.
* 2-(2'-Methylthio)ethylmalic acid <=> 3-(2'-Methylthio)ethylmalic acid (R08620, EC 4.2.1.170). Catalysed by 3-isopropylmalate/(R)-2-methylmalate dehydratase large subunit: GM3709_3119.
* Links 2-Oxo-5-methylthiopentanoic acid and Homomethionine. 2-Oxo-5-methylthiopentanoic acid + L-Amino acid <=> Homomethionine + 2-Oxo acid (R08622, EC 2.6.1.-). Catalysed by branched-chain amino acid aminotransferase: GM3709_1769.
* 2-(3'-Methylthio)propylmalic acid <=> 3-(3'-Methylthio)propylmalic acid (R08624, EC 4.2.1.170). Catalysed by 3-isopropylmalate/(R)-2-methylmalate dehydratase large subunit: GM3709_3119.
* Links 2-Oxo-6-methylthiohexanoic acid and Dihomomethionine. 2-Oxo-6-methylthiohexanoic acid + L-Amino acid <=> Dihomomethionine + 2-Oxo acid (R08626, EC 2.6.1.-). Catalysed by branched-chain amino acid aminotransferase: GM3709_1769.
* 2-(4'-Methylthio)butylmalic acid <=> 3-(4'-Methylthio)butylmalic acid (R08628, EC 4.2.1.170). Catalysed by 3-isopropylmalate/(R)-2-methylmalate dehydratase large subunit: GM3709_3119.
* 2-(5'-Methylthio)pentylmalic acid <=> 3-(5'-Methylthio)pentylmalic acid (R08634, EC 4.2.1.170). Catalysed by 3-isopropylmalate/(R)-2-methylmalate dehydratase large subunit: GM3709_3119.
* 2-(6'-Methylthio)hexylmalic acid <=> 3-(6'-Methylthio)hexylmalic acid (R08641, EC 4.2.1.170). Catalysed by 3-isopropylmalate/(R)-2-methylmalate dehydratase large subunit: GM3709_3119.
* 2-(7'-Methylthio)heptylmalic acid <=> 3-(7'-Methylthio)heptylmalic acid (R08645, EC 4.2.1.170). Catalysed by 3-isopropylmalate/(R)-2-methylmalate dehydratase large subunit: GM3709_3119.

Modules complete in this genome:
* Valine/isoleucine biosynthesis, pyruvate => valine / 2-oxobutanoate => isoleucine (M00019)
* Ornithine biosynthesis, glutamate => ornithine (M00028)
* Citrate cycle, first carbon oxidation, oxaloacetate => 2-oxoglutarate (M00010)
* Leucine biosynthesis, 2-oxoisovalerate => 2-oxoisocaproate (M00432)
* Pyruvate oxidation, pyruvate => acetyl-CoA (M00307)

Related pathways:
* Citrate cycle (TCA cycle); Arginine biosynthesis; Alanine, aspartate and glutamate metabolism; Glycine, serine and threonine metabolism; Cysteine and methionine metabolism; Valine, leucine and isoleucine biosynthesis; Lysine biosynthesis; Lysine degradation; Pyruvate metabolism; Propanoate metabolism; Methane metabolism
